Inorganic Ion Transport and Metabolism in an organism or community that the file does not name
Subsystem of NT5004 (franciscozorrilla/melanie_screen_GEMs), a genome-scale metabolic model of an organism or community that the file does not name. It holds 41 reactions and 31 genes.
The model file names no subsystems; reactions are grouped by the subsystem or pathway that their identifiers have in BiGG, VMH, KEGG or MetaCyc, so a group may be only a fragment of its pathway.

reaction | equation | compartment | EC | gene rule | PMID
ASR: Arsenate reductase | Arsenate + 2 Reduced glutathione => Arsenite + Oxidized glutathione + H2O | cytosol | 1.20.4.1 | NZ_CP040530_1_2378 | -
CAt6pp: Calcium / sodium antiporter (1:1) | Calcium [cytosol] + Sodium [periplasm] <=> Sodium [cytosol] + Calcium [periplasm] | several | - | NZ_CP040530_1_892 | -
CD2tpp: Cadmium (+2) transport in via permease (no H+) | Cadmium [periplasm] => Cadmium [cytosol] | several | - | - | -
CLt3_2pp: Chloride transport out via proton antiport (2:1) (periplasm) | H+ [cytosol] + 2 Chloride [periplasm] => 2 Chloride [cytosol] + H+ [periplasm] | several | - | NZ_CP040530_1_1838 or NZ_CP040530_1_2558 | -
Cobalt2abcppI: Cobalt II transport via ABC system periplasm I | ATP [cytosol] + H2O [cytosol] + Co2+ [periplasm] => ADP [cytosol] + Co2+ [cytosol] + H+ [cytosol] + Phosphate [cytosol] | several | - | NZ_CP040530_1_4278 | -
CU1Opp: Cuprous Oxidase (Cu+1) | 4 Cu+ + 4 H+ + O2 => 4 Cu2+ + 2 H2O | periplasm | 1.16.3 | - | -
FDMO: FMNH2-dependent monooxygenase | Reduced FMN + Isethionic acid + O2 => FMN + Glycolaldehyde + H+ + H2O + Sulfite | cytosol | 1.14.14.5 | - | -
FDMO4: FMNH2-dependent monooxygenase (butanesulfonate) | Butanesulfonate + Reduced FMN + O2 => Butanal + FMN + H+ + H2O + Sulfite | cytosol | 1.14.14.5 | - | -
FDMO6: FMNH2-dependent monooxygenase (sulfoacetate) | Reduced FMN + O2 + Sulfoacetate => FMN + Glyoxylate + H+ + H2O + Sulfite | cytosol | - | - | -
FE2abcpp: Iron (II) transport via ABC system (periplasm) | ATP [cytosol] + H2O [cytosol] + Fe2+ [periplasm] => ADP [cytosol] + Fe2+ [cytosol] + H+ [cytosol] + Phosphate [cytosol] | several | - | NZ_CP040530_1_1731 | -
FE3abcpp: Iron (III) transport via ABC system (periplasm to cytoplasm) | ATP [cytosol] + H2O [cytosol] + Fe3+ [periplasm] => ADP [cytosol] + Fe3+ [cytosol] + H+ [cytosol] + Phosphate [cytosol] | several | 3.6.3.30 | NZ_CP040530_1_4779 | -
FE3DCITabcpp: Iron transport from ferric-dicitrate via ABC system (periplasm) | ATP [cytosol] + H2O [cytosol] + Fe(III)dicitrate [periplasm] => ADP [cytosol] + 2 Citrate [cytosol] + Fe3+ [cytosol] + H+ [cytosol] + Phosphate [cytosol] | several | - | NZ_CP040530_1_4845 | -
FEENTERabcpp: Fe-enterobactin transport via ABC system (periplasm) | ATP [cytosol] + H2O [cytosol] + Fe-enterobactin [periplasm] => ADP [cytosol] + Fe-enterobactin [cytosol] + H+ [cytosol] + Phosphate [cytosol] | several | 3.6.3.34 | NZ_CP040530_1_4845 | -
FEENTERR3: Fe-enterobactin reduction (Fe(III)-unloading) | 2 Fe-enterobactin + Reduced riboflavin => 2 Enterochelin + 2 Fe2+ + 2 H+ + Riboflavin | cytosol | - | - | -
FEENTERtex: Enterochelin transport (secretion periplasm) | Enterochelin [periplasm] + H+ [periplasm] => H+ [cytosol] + Enterochelin [extracellular space] | several | - | NZ_CP040530_1_3943 | -
MG2uabcpp: Magnesium (Mg+2) ABC transporter (ubtake, periplasm) | ATP [cytosol] + H2O [cytosol] + Magnesium [periplasm] => ADP [cytosol] + H+ [cytosol] + Magnesium [cytosol] + Phosphate [cytosol] | several | 3.6.3.2 | NZ_CP040530_1_1939 or NZ_CP040530_1_2394 or NZ_CP040530_1_3717 | -
MNabc_1: Manganese Mn2 transport via ABC system periplasm | ATP [cytosol] + H2O [cytosol] + Mn2+ [periplasm] => ADP [cytosol] + H+ [cytosol] + Mn2+ [cytosol] + Phosphate [cytosol] | several | 3.6.3.35 | NZ_CP040530_1_4278 | -
MOBDabcpp: Molybdate transport via ABC system (periplasm) | ATP [cytosol] + H2O [cytosol] + Molybdate [periplasm] => ADP [cytosol] + H+ [cytosol] + Molybdate [cytosol] + Phosphate [cytosol] | several | 3.6.3.29 | NZ_CP040530_1_1705 or NZ_CP040530_1_4214 | -
NAt3_2pp: Sodium proton antiporter (H:NA is 2) (periplasm) | Sodium [cytosol] + 2 H+ [periplasm] => 2 H+ [cytosol] + Sodium [periplasm] | several | - | NZ_CP040530_1_3349 | -
NAt3pp: Sodium transport out via proton antiport (cytoplasm to periplasm) | Sodium [cytosol] + H+ [periplasm] => H+ [cytosol] + Sodium [periplasm] | several | - | NZ_CP040530_1_1526 or NZ_CP040530_1_4523 | -
NH4tpp: Ammonia reversible transport (periplasm) | Ammonium [periplasm] <=> Ammonium [cytosol] | several | - | none (spontaneous) | -
NI2uabcpp: Nickel transport via ABC system (uptake, periplasm) | ATP [cytosol] + H2O [cytosol] + Nickel [periplasm] => ADP [cytosol] + H+ [cytosol] + Nickel [cytosol] + Phosphate [cytosol] | several | 3.6.3.24 | NZ_CP040530_1_3717 or NZ_CP040530_1_4278 | -
NOtpp: NO transport (diffusion) | Nitric oxide [periplasm] <=> Nitric oxide [cytosol] | several | - | none (spontaneous) | -
O2tpp: O2 transport via diffusion (periplasm) | O2 [periplasm] <=> O2 [cytosol] | several | - | none (spontaneous) | -
PIt2rpp: Phosphate reversible transport via symport (periplasm) | H+ [periplasm] + Phosphate [periplasm] <=> H+ [cytosol] + Phosphate [cytosol] | several | - | NZ_CP040530_1_2545 | -
PIuabcpp: Phosphate transport via ABC system (uptake, periplasm) | ATP [cytosol] + H2O [cytosol] + Phosphate [periplasm] => ADP [cytosol] + H+ [cytosol] + 2 Phosphate [cytosol] | several | 3.6.3.27 | NZ_CP040530_1_4053 or (NZ_CP040530_1_2715 and NZ_CP040530_1_4053) | -
SALCHS2FEtonex: Salmochelin s2 Fe III import | H+ [periplasm] + Salmochelin-S2-Fe-III [extracellular space] => H+ [cytosol] + Salmochelin-S2-Fe-III [periplasm] | several | - | NZ_CP040530_1_2380 | -
SALCHS2FEabcpp: Salmochelin s2 Fe III transport via ABC system periplasm | ATP [cytosol] + H2O [cytosol] + Salmochelin-S2-Fe-III [periplasm] => ADP [cytosol] + H+ [cytosol] + Phosphate [cytosol] + Salmochelin-S2-Fe-III [cytosol] | several | - | NZ_CP040530_1_4845 | -
SALCHS2FER3: Salmochelin s2 Fe III reduction and offloading | Reduced riboflavin + 2 Salmochelin-S2-Fe-III => 2 Fe2+ + 2 H+ + Riboflavin + 2 Salmochelin-S2 | cytosol | - | - | -
SALCHS2H: Salmochelin s2 hydrolase | H2O + Salmochelin-S2 => Salmochelin-S1 + Salmochelin-SX | cytosol | - | - | -
SALCHS1H: Salmochelin s1 hydrolase | H2O + Salmochelin-S1 => 2,3-dihydroxybenzoylserine + Salmochelin-SX | cytosol | - | - | -
SALCHS4FEabcpp: Salmochelin S4 Fe III transport via ABC system periplasm | ATP [cytosol] + H2O [cytosol] + Salmochelin-S4-Fe-III [periplasm] => ADP [cytosol] + H+ [cytosol] + Phosphate [cytosol] + Salmochelin-S4-Fe-III [cytosol] | several | - | NZ_CP040530_1_4845 | -
SALCHS4FER3: Salmochelin S4 Fe III reduction Fe III unloading | Reduced riboflavin + 2 Salmochelin-S4-Fe-III => 2 Fe2+ + 2 H+ + Riboflavin + 2 Salmochelin-S4 | cytosol | - | - | -
SALCHS4tex: Salmochelin S4 transport secretion periplasm | H+ [periplasm] + Salmochelin-S4 [periplasm] => H+ [cytosol] + Salmochelin-S4 [extracellular space] | several | - | - | -
SULabcpp: Sulfate transport via ABC system (periplasm) | ATP [cytosol] + H2O [cytosol] + Sulfate [periplasm] => ADP [cytosol] + H+ [cytosol] + Phosphate [cytosol] + Sulfate [cytosol] | several | 3.6.3.25 | NZ_CP040530_1_1705 or NZ_CP040530_1_2225 or NZ_CP040530_1_4214 | -
TSULabcpp: Thiosulfate transport via ABC system (periplasm) | ATP [cytosol] + H2O [cytosol] + Thiosulfate [periplasm] => ADP [cytosol] + H+ [cytosol] + Phosphate [cytosol] + Thiosulfate [cytosol] | several | 3.6.3.25 | NZ_CP040530_1_1705 or NZ_CP040530_1_4214 | -
Kabcpp: Potassium ABC transporter (periplasm) | ATP [cytosol] + H2O [cytosol] + Potassium [periplasm] => ADP [cytosol] + H+ [cytosol] + Potassium [cytosol] + Phosphate [cytosol] | several | 3.6.3.12 | NZ_CP040530_1_284 | -
Kt3pp: Potassium transport out via proton antiport (periplasm) | Potassium [cytosol] + H+ [periplasm] => H+ [cytosol] + Potassium [periplasm] | several | - | NZ_CP040530_1_2492 | -
Kt2pp: Potassium transport in via proton symport (periplasm) | H+ [periplasm] + Potassium [periplasm] => H+ [cytosol] + Potassium [cytosol] | several | - | NZ_CP040530_1_1996 or NZ_CP040530_1_1997 or NZ_CP040530_1_2396 or (NZ_CP040530_1_1996 and NZ_CP040530_1_1997) or (NZ_CP040530_1_2573 and NZ_CP040530_1_4077) | -
ZN2abcpp: Zinc (Zn+2) ABC transporter, efflux (periplasm) | ATP [cytosol] + H2O [cytosol] + Zinc [cytosol] => ADP [cytosol] + H+ [cytosol] + Phosphate [cytosol] + Zinc [periplasm] | several | 3.6.3.5 | NZ_CP040530_1_370 | -
ZNabcpp: Zinc (Zn+2) transport via ABC system (periplasm) | ATP [cytosol] + H2O [cytosol] + Zinc [periplasm] => ADP [cytosol] + H+ [cytosol] + Phosphate [cytosol] + Zinc [cytosol] | several | 3.6.3.5 | NZ_CP040530_1_1129 or NZ_CP040530_1_4278 | -